A KEGG organism pathway
Organism: Saccharolobus islandicus REY15A (Prokaryotes > Archaea > Thermoproteota > Saccharolobus) (part 5 of 5)
Derived from the reference map by orthology, which does not show that the pathway is active here.

Further reactions:
- alpha-D-Glucose <=> Dextrin. Dextrin + H2O <=> D-Glucose + Dextrin (R01791, EC 3.2.1.3). Catalysed by glucoamylase: SiRe_0262.
- Uracil <=> Cytosine. Cytosine + H2O <=> Uracil + Ammonia (R00974, EC 3.5.4.1). Catalysed by cytosine/creatinine deaminase: SiRe_2394.
- CDP <=> CMP. ATP + CMP <=> ADP + CDP (R00512, EC 2.7.4.25). Catalysed by CMP/dCMP kinase: SiRe_1315.
- dCTP <=> dUTP. dCTP + H2O <=> dUTP + Ammonia (R02325, EC 3.5.4.13). Catalysed by dCTP deaminase: SiRe_1817, SiRe_2287.
- dUDP <=> dUMP. ATP + dUMP <=> ADP + dUDP (R02098, EC 2.7.4.9). Catalysed by dTMP kinase: SiRe_0359, SiRe_0360, SiRe_1221.
- L-Serine <=> 5,10-Methylenetetrahydromethanopterin. L-Serine + 5,6,7,8-Tetrahydromethanopterin <=> 5,10-Methylenetetrahydromethanopterin + Glycine + H2O (R09099, EC 2.1.2.1). Catalysed by glycine hydroxymethyltransferase: SiRe_1458.
- Heme <=> Heme O. Heme + H2O + trans,trans-Farnesyl diphosphate <=> Heme O + Diphosphate (R07411, EC 2.5.1.141). Catalysed by heme o synthase: SiRe_1357.
- Hydroxyproline <=> L-1-Pyrroline-3-hydroxy-5-carboxylate. Hydroxyproline + NAD+ <=> L-1-Pyrroline-3-hydroxy-5-carboxylate + NADH + H+ (R03291, EC 1.5.1.2). Catalysed by pyrroline-5-carboxylate reductase: SiRe_1510.
- Hydroxyproline <=> L-1-Pyrroline-3-hydroxy-5-carboxylate. Hydroxyproline + NADP+ <=> L-1-Pyrroline-3-hydroxy-5-carboxylate + NADPH + H+ (R03293, EC 1.5.1.2). Catalysed by pyrroline-5-carboxylate reductase: SiRe_1510.
- alpha-D-Ribose 1-phosphate <=> D-Ribose 5-phosphate (R01057, EC 5.4.2.2). Catalysed by phosphomannomutase / phosphoglucomutase: SiRe_1800.
- UMP <=> Uracil. UMP + Diphosphate <=> Uracil + 5-Phospho-alpha-D-ribose 1-diphosphate (R00966, EC 2.4.2.9). Catalysed by uracil phosphoribosyltransferase: SiRe_1762.
- Riboflavin <=> FMN. CTP + Riboflavin <=> CDP + FMN (R08574, EC 2.7.1.161). Catalysed by riboflavin kinase, archaea type: SiRe_1134.
- Thiamin diphosphate <=> Thiamin monophosphate. Thiamin diphosphate + H2O <=> Thiamin monophosphate + Orthophosphate (R00615, EC 3.6.1.15). Catalysed by nucleoside-triphosphatase: SiRe_2683.
- Thiamin diphosphate <=> Thiamin triphosphate. Thiamin diphosphate + ADP <=> Thiamin triphosphate + AMP (R11319, EC 2.7.4.3). Catalysed by adenylate kinase: SiRe_1312.
- Inositol 1-phosphate <=> myo-Inositol. Inositol 1-phosphate + H2O <=> myo-Inositol + Orthophosphate (R01185, EC 3.1.3.25). Catalysed by myo-inositol-1(or 4)-monophosphatase: SiRe_0209.
- Links Menaquinol and Menaquinone. 2 Menaquinol + Oxygen + n H+ <=> 2 Menaquinone + 2 H2O + n H+ (R09492, EC 7.1.1.5). Catalysed by cytochrome aa3-600 menaquinol oxidase subunit II: SiRe_2271.
- Menaquinone <=> Menaquinol. Menaquinone + H+ + NADH <=> Menaquinol + NAD+ (R02964, EC 1.6.5.2). Catalysed by NAD(P)H dehydrogenase (quinone): SiRe_2094.
- 2-Polyprenyl-6-methoxy-1,4-benzoquinone <=> 2-Polyprenyl-3-methyl-6-methoxy-1,4-benzoquinone. 2-Polyprenyl-6-methoxy-1,4-benzoquinone + S-Adenosyl-L-methionine <=> 2-Polyprenyl-3-methyl-6-methoxy-1,4-benzoquinone + S-Adenosyl-L-homocysteine (R08774). Catalysed by demethylmenaquinone methyltransferase / 2-methoxy-6-polyprenyl-1,4-benzoquinol methylase: SiRe_0648.
- Sucrose <=> D-Glucose + D-Fructose. Sucrose + H2O <=> D-Fructose + D-Glucose (R00801, EC 3.2.1.20). Catalysed by alpha-glucosidase: SiRe_2192.
- D-Glucose + ADP-glucose <=> alpha,alpha-Trehalose. ADP-glucose + D-Glucose <=> alpha,alpha-Trehalose + ADP (R08946, EC 2.4.1.245). Catalysed by trehalose synthase: SiRe_2596.
- UDP-glucose <=> alpha,alpha-Trehalose. UDP-glucose + D-Glucose <=> alpha,alpha-Trehalose + UDP (R11306, EC 2.4.1.245). Catalysed by trehalose synthase: SiRe_2596.
- O-Succinyl-L-homoserine <=> 2-Oxobutanoate. O-Succinyl-L-homoserine + H2O <=> 2-Oxobutanoate + Succinate + Ammonia (R00999, EC 2.5.1.48). Catalysed by cystathionine gamma-synthase: SiRe_0165.
- O-Succinyl-L-homoserine <=> L-Homocysteine. O-Succinyl-L-homoserine + Hydrogen sulfide <=> L-Homocysteine + Succinate (R01288, EC 2.5.1.48). Catalysed by cystathionine gamma-synthase: SiRe_0165.
- Adenosyl cobyrinate hexaamide <=> Adenosyl cobinamide. Adenosyl cobyrinate hexaamide + (R)-1-Aminopropan-2-ol <=> Adenosyl cobinamide + H2O (R05226, EC 3.5.1.90). Catalysed by adenosylcobinamide hydrolase: SiRe_0518.
- (Indol-3-yl)acetamide <=> Indole-3-acetate. (Indol-3-yl)acetamide + H2O <=> Indole-3-acetate + Ammonia (R03096, EC 3.5.1.4). Catalysed by amidase: SiRe_0345.
- Phenylacetyl-CoA <=> Phenylacetic acid. Phenylacetyl-CoA + H2O <=> Phenylacetic acid + CoA (R09840, EC 3.1.2.-). Catalysed by acyl-CoA thioesterase: SiRe_2583.
- 3-Oxoadipate <=> 2-Maleylacetate. 3-Oxoadipate + NAD+ <=> 2-Maleylacetate + NADH + H+ (R02988, EC 1.3.1.32). Catalysed by maleylacetate reductase: SiRe_0287.
- 3-Oxoadipate <=> 2-Maleylacetate. 3-Oxoadipate + NADP+ <=> 2-Maleylacetate + NADPH + H+ (R02989, EC 1.3.1.32). Catalysed by maleylacetate reductase: SiRe_0287.
- Formylanthranilate <=> Anthranilate. Formylanthranilate + H2O <=> Formate + Anthranilate (R00988, EC 3.5.1.9). Catalysed by arylformamidase: SiRe_2176.
- Nicotinate D-ribonucleotide <=> Nicotinate. Nicotinate D-ribonucleotide + Diphosphate + ADP + Orthophosphate <=> Nicotinate + 5-Phospho-alpha-D-ribose 1-diphosphate + ATP + H2O + H+ (R01724, EC 6.3.4.21). Catalysed by nicotinate phosphoribosyltransferase: SiRe_1646.
- NAD+ <=> NADP+. ATP + NAD+ <=> ADP + NADP+ (R00104, EC 2.7.1.23). Catalysed by NAD+ kinase: SiRe_0035.
- NAD+ <=> Nicotinamide. NAD+ + Histone N6-acetyl-L-lysine + H2O <=> Nicotinamide + Histone-L-lysine + O-Acetyl-ADP-ribose + H+ (R10633, EC 2.3.1.286). Catalysed by NAD-dependent protein deacetylase/lipoamidase: SiRe_0268.
- NAD+ <=> Nicotinamide. NAD+ + Protein N6-acetyl-L-lysine + H2O <=> Nicotinamide + Protein lysine + O-Acetyl-ADP-ribose + H+ (R10634, EC 2.3.1.286). Catalysed by NAD-dependent protein deacetylase/lipoamidase: SiRe_0268.
- dGDP <=> dGTP. dGTP + Pyruvate <=> dGDP + Phosphoenolpyruvate (R01858, EC 2.7.1.40). Catalysed by pyruvate kinase: SiRe_1105.
- dCDP <=> dCMP. ATP + dCMP <=> ADP + dCDP (R01665, EC 2.7.4.25). Catalysed by CMP/dCMP kinase: SiRe_1315.
- 4-Methyl-2-oxopentanoate <=> 3-Methylbutanoyl-CoA. 4-Methyl-2-oxopentanoate + CoA + 2 Oxidized ferredoxin <=> 3-Methylbutanoyl-CoA + CO2 + 2 Reduced ferredoxin + H+ (R08566, EC 1.2.7.7). Catalysed by 2-oxoisovalerate ferredoxin oxidoreductase alpha subunit: SiRe_0364.
- Formate <=> CO2. Formate + NAD+ <=> H+ + CO2 + NADH (R00519, EC 1.17.1.9). Catalysed by formate dehydrogenase major subunit: SiRe_1068, SiRe_2464.
- L-Citrulline <=> L-Arginine. L-Arginine + H2O <=> L-Citrulline + Ammonia (R00552, EC 3.5.3.6). Catalysed by arginine deiminase: SiRe_0959.
- 4-Guanidinobutanamide <=> 4-Guanidinobutanoate. 4-Guanidinobutanamide + H2O <=> 4-Guanidinobutanoate + Ammonia (R03180, EC 3.5.1.4). Catalysed by amidase: SiRe_0345.
- Indole <=> L-Tryptophan. L-Serine + Indole <=> L-Tryptophan + H2O (R00674, EC 4.2.1.20). Catalysed by tryptophan synthase alpha chain: SiRe_1194; tryptophan synthase beta chain: SiRe_0961, SiRe_1195.
- D-Glucono-1,5-lactone <=> D-Glucose. D-Glucose + NADP+ <=> D-Glucono-1,5-lactone + NADPH + H+ (R07147, EC 1.1.1.359). Catalysed by aldose 1-dehydrogenase [NAD(P)+]: SiRe_2034, SiRe_2200, SiRe_2243.
- O-Phospho-L-serine <=> L-Cysteine. O-Phospho-L-serine + Hydrogen sulfide <=> L-Cysteine + Orthophosphate (R07274, EC 2.5.1.47). Catalysed by cysteine synthase: SiRe_1641.
- Thiamine <=> 5-(2-Hydroxyethyl)-4-methylthiazole + 4-Amino-5-hydroxymethyl-2-methylpyrimidine. Thiamine + H2O <=> 4-Amino-5-hydroxymethyl-2-methylpyrimidine + 5-(2-Hydroxyethyl)-4-methylthiazole + H+ (R02133, EC 3.5.99.2). Catalysed by thiaminase (transcriptional activator TenA): SiRe_0023, SiRe_2608.
- 4-Amino-5-aminomethyl-2-methylpyrimidine <=> 4-Amino-5-hydroxymethyl-2-methylpyrimidine. 4-Amino-5-aminomethyl-2-methylpyrimidine + H2O <=> 4-Amino-5-hydroxymethyl-2-methylpyrimidine + Ammonia (R09993, EC 3.5.99.2). Catalysed by thiaminase (transcriptional activator TenA): SiRe_0023, SiRe_2608.
- Toluene <=> 4-Cresol. Toluene + NADH + H+ + Oxygen <=> 4-Cresol + NAD+ + H2O (R05666, EC 1.14.13.236). Catalysed by toluene monooxygenase system protein A: SiRe_0384, SiRe_0385; toluene monooxygenase system ferredoxin subunit: SiRe_0387; toluene monooxygenase system protein D: SiRe_0388; toluene monooxygenase system protein E: SiRe_0389.
- 3-Oxopimeloyl-CoA <=> Glutaryl-CoA. 3-Oxopimeloyl-CoA + CoA <=> Glutaryl-CoA + Acetyl-CoA (R05586, EC 2.3.1.16). Catalysed by acetyl-CoA acyltransferase: SiRe_0292.
- Biotin <=> Biotinyl-5'-AMP. ATP + Biotin <=> Diphosphate + Biotinyl-5'-AMP (R01074, EC 6.3.4.15). Catalysed by BirA family transcriptional regulator, biotin operon repressor / biotin---[acetyl-CoA-carboxylase] ligase: SiRe_1350.
- Biotinyl-5'-AMP <=> Holo-[carboxylase]. Biotinyl-5'-AMP + Apo-[carboxylase] <=> AMP + Holo-[carboxylase] (R05145, EC 6.3.4.15). Catalysed by BirA family transcriptional regulator, biotin operon repressor / biotin---[acetyl-CoA-carboxylase] ligase: SiRe_1350.
- Starch <=> alpha-D-Glucose. Starch + H2O <=> D-Glucose + Starch (R01790, EC 3.2.1.3). Catalysed by glucoamylase: SiRe_0262.
- Starch <=> Dextrin. Starch <=> Dextrin + Maltose (R02112, EC 3.2.1.1). Catalysed by alpha-amylase: SiRe_1098.
- Maltodextrin <=> Maltose. Maltodextrin + H2O <=> Maltose (R11262, EC 3.2.1.1). Catalysed by alpha-amylase: SiRe_1098.
- Maltose <=> D-Glucose. Maltose + H2O <=> 2 D-Glucose (R00028, EC 3.2.1.20). Catalysed by alpha-glucosidase: SiRe_2192.
- S-Adenosyl-L-homocysteine <=> S-Inosyl-L-homocysteine. S-Adenosyl-L-homocysteine + H2O <=> S-Inosyl-L-homocysteine + Ammonia (R00193, EC 3.5.4.28). Catalysed by 5-methylthioadenosine/S-adenosylhomocysteine deaminase: SiRe_1335.
- 4a-Hydroxytetrahydrobiopterin <=> Dihydrobiopterin. 4a-Hydroxytetrahydrobiopterin <=> Dihydrobiopterin + H2O (R04734, EC 4.2.1.96). Catalysed by 4a-hydroxytetrahydrobiopterin dehydratase: SiRe_0005.
- Naringenin 7-O-beta-D-glucoside <=> Naringin. Naringin + H2O <=> Naringenin 7-O-beta-D-glucoside + beta-L-Rhamnose (R13064, EC 3.2.1.40). Catalysed by alpha-L-rhamnosidase: SiRe_2217.
- (2R)-3-Sulfolactate <=> Pyruvate. (2R)-3-Sulfolactate <=> Pyruvate + HSO3- (R07633, EC 4.4.1.24). Catalysed by (2R)-sulfolactate sulfo-lyase subunit alpha: SiRe_0429; (2R)-sulfolactate sulfo-lyase subunit beta: SiRe_0430.
- Reduced FMN <=> Dimethylbenzimidazole. Reduced FMN + Oxygen <=> Dimethylbenzimidazole + D-Erythrose 4-phosphate + H2O (R09083, EC 1.13.11.79). Catalysed by 5,6-dimethylbenzimidazole synthase: SiRe_2639.
- Reduced FMN <=> Prenylated FMNH2. Dimethylallyl phosphate + Reduced FMN <=> Prenylated FMNH2 + Orthophosphate (R11225, EC 2.5.1.129). Catalysed by flavin prenyltransferase: SiRe_1565.
- Molybdoenzyme molybdenum cofactor <=> Guanylyl molybdenum cofactor. Molybdoenzyme molybdenum cofactor + GTP <=> Guanylyl molybdenum cofactor + Diphosphate (R11581, EC 2.7.7.77). Catalysed by molybdenum cofactor guanylyltransferase: SiRe_1337.
- Molybdoenzyme molybdenum cofactor <=> Cytidylyl molybdenum cofactor. Molybdoenzyme molybdenum cofactor + CTP <=> Cytidylyl molybdenum cofactor + Diphosphate (R11582, EC 2.7.7.76). Catalysed by molybdenum cofactor cytidylyltransferase: SiRe_0221.
- Propanoate <=> Propanoyl-CoA. ATP + Propanoate + CoA <=> ADP + Orthophosphate + Propanoyl-CoA (R00920, EC 6.2.1.13). Catalysed by acetate---CoA ligase (ADP-forming): SiRe_0652.
- Propanoate <=> Propanoyl-CoA. ATP + Propanoate + CoA <=> AMP + Diphosphate + Propanoyl-CoA (R00925, EC 6.2.1.1). Catalysed by acetyl-CoA synthetase: SiRe_0033, SiRe_0686, SiRe_0711, SiRe_0724, SiRe_0739, SiRe_2338.
- myo-Inositol 4-phosphate <=> myo-Inositol. myo-Inositol 4-phosphate + H2O <=> myo-Inositol + Orthophosphate (R01186, EC 3.1.3.25). Catalysed by myo-inositol-1(or 4)-monophosphatase: SiRe_0209.
- 5-Hydroxy-N-formylkynurenine <=> 5-Hydroxykynurenine. 5-Hydroxy-N-formylkynurenine + H2O <=> 5-Hydroxykynurenine + Formate (R04911, EC 3.5.1.9). Catalysed by arylformamidase: SiRe_2176.
- 3,4-Dihydroxymandelaldehyde <=> 3,4-Dihydroxyphenylethyleneglycol. 3,4-Dihydroxyphenylethyleneglycol + NAD+ <=> 3,4-Dihydroxymandelaldehyde + NADH + H+ (R04880, EC 1.1.1.1). Catalysed by alcohol dehydrogenase: SiRe_0378; alcohol dehydrogenase, propanol-preferring: SiRe_0296, SiRe_0397.
- Creatinine <=> Creatine. Creatinine + H2O <=> Creatine (R01884, EC 3.5.2.10). Catalysed by creatinine amidohydrolase: SiRe_2353.
- Creatinine <=> N-Methylhydantoin. Creatinine + H2O <=> N-Methylhydantoin + Ammonia (R02922, EC 3.5.4.21). Catalysed by cytosine/creatinine deaminase: SiRe_2394.
- N-Methylhydantoin <=> N-Carbamoylsarcosine. ATP + N-Methylhydantoin + 2 H2O <=> ADP + Orthophosphate + N-Carbamoylsarcosine (R03187, EC 3.5.2.14). Catalysed by N-methylhydantoinase A: SiRe_0552, SiRe_2303; N-methylhydantoinase B: SiRe_0551, SiRe_2304.
- L-Glutamate 5-semialdehyde <=> L-Glutamate. L-Glutamate 5-semialdehyde + NAD+ + H2O <=> L-Glutamate + NADH + H+ (R00245, EC 1.2.1.88). Catalysed by 1-pyrroline-5-carboxylate dehydrogenase: SiRe_0401.
- Lactose <=> alpha-D-Glucose + D-Galactose. Lactose + H2O <=> alpha-D-Glucose + D-Galactose (R01678, EC 3.2.1.23). Catalysed by beta-galactosidase: SiRe_2224.
- sn-Glycerol 3-phosphate <=> Glycerol. ATP + Glycerol <=> ADP + sn-Glycerol 3-phosphate (R00847, EC 2.7.1.30). Catalysed by glycerol kinase: SiRe_0511.
- sn-Glycerol 3-phosphate <=> Glycerone phosphate. sn-Glycerol 3-phosphate + FAD <=> Glycerone phosphate + FADH2 (R00848, EC 1.1.5.3). Catalysed by glycerol-3-phosphate dehydrogenase: SiRe_0319; glycerol-3-phosphate dehydrogenase subunit C: SiRe_2562.
- 1,2-Diacyl-sn-glycerol <=> 3-D-Glucosyl-1,2-diacylglycerol. UDP-glucose + 1,2-Diacyl-sn-glycerol <=> UDP + 3-D-Glucosyl-1,2-diacylglycerol (R02689, EC 2.4.1.336). Catalysed by 1,2-diacylglycerol 3-beta-glucosyltransferase: SiRe_0182.
- [Glycine cleavage system H]-N6-octanoyl-L-lysine <=> Dihydrolipoylprotein (R12691). Catalysed by lipoyl synthase: SiRe_0987; lipoyl synthase: SiRe_0986.
- N-Acetyl-D-glucosamine 6-phosphate <=> D-Glucosamine 6-phosphate. N-Acetyl-D-glucosamine 6-phosphate + H2O <=> D-Glucosamine 6-phosphate + Acetate (R02059, EC 3.5.1.25). Catalysed by N-acetylglucosamine-6-phosphate deacetylase: SiRe_2533.
- D-Glucose 6-phosphate <=> D-Fructose 6-phosphate (R00771, EC 5.3.1.9). Catalysed by glucose/mannose-6-phosphate isomerase: SiRe_0091.
- D-Glucose 6-phosphate <=> 1D-myo-Inositol 3-phosphate (R07324, EC 5.5.1.4). Catalysed by myo-inositol-1-phosphate synthase: SiRe_1197, SiRe_1666.
- Lactosylceramide <=> Glucosylceramide. Lactosylceramide + H2O <=> Glucosylceramide + D-Galactose (R03355, EC 3.2.1.23). Catalysed by beta-galactosidase: SiRe_2224.
- Glutathione <=> Cys-Gly. Glutathione + H2O <=> Cys-Gly + L-Glutamate (R00494, EC 3.4.19.13). Catalysed by gamma-glutamyltranspeptidase / glutathione hydrolase: SiRe_2021.
- Glutathione <=> (5-L-Glutamyl)-L-amino acid. Glutathione + L-Amino acid <=> Cys-Gly + (5-L-Glutamyl)-L-amino acid (R01262, EC 2.3.2.2). Catalysed by gamma-glutamyltranspeptidase / glutathione hydrolase: SiRe_2021.
- R-S-Glutathione <=> R-S-Cysteinylglycine. R-S-Glutathione + H2O <=> R-S-Cysteinylglycine + L-Glutamate (R03916, EC 2.3.2.2). Catalysed by gamma-glutamyltranspeptidase / glutathione hydrolase: SiRe_2021.
- Peptide <=> L-Proline. Peptide + H2O <=> L-Proline + Peptide (R00135, EC 3.4.11.5). Catalysed by proline iminopeptidase: SiRe_2131.
- L-Asparagine <=> L-Aspartate. L-Asparagine + H2O <=> L-Aspartate + Ammonia (R00485, EC 3.5.1.1). Catalysed by L-asparaginase / beta-aspartyl-peptidase: SiRe_0147.
- ITP <=> IDP. ITP + H2O <=> IDP + Orthophosphate (R00719, EC 3.6.1.73). Catalysed by inosine/xanthosine triphosphatase: SiRe_0047.
- ITP <=> IMP. ITP + H2O <=> IMP + Diphosphate (R00720, EC 3.6.1.66). Catalysed by XTP/dITP diphosphohydrolase: SiRe_1571.
- ITP <=> IDP. ATP + IDP <=> ADP + ITP (R00722, EC 2.7.4.6). Catalysed by nucleoside-diphosphate kinase: SiRe_1765.
- Ethanol <=> Acetaldehyde. Ethanol + NAD+ <=> Acetaldehyde + NADH + H+ (R00754, EC 1.1.1.1). Catalysed by alcohol dehydrogenase: SiRe_0378; alcohol dehydrogenase, propanol-preferring: SiRe_0296, SiRe_0397.
- D-Sorbitol <=> D-Fructose. D-Sorbitol + NAD+ <=> D-Fructose + NADH + H+ (R00875, EC 1.1.1.14). Catalysed by L-iditol 2-dehydrogenase: SiRe_2009.
- Dolichyl phosphate D-mannose <=> GDP-mannose + Dolichyl phosphate. GDP-mannose + Dolichyl phosphate <=> GDP + Dolichyl phosphate D-mannose (R01009, EC 2.4.1.83). Catalysed by dolichol-phosphate mannosyltransferase: SiRe_2005.
- D-Ribose <=> D-Ribose 5-phosphate. ATP + D-Ribose <=> ADP + D-Ribose 5-phosphate (R01051, EC 2.7.1.15). Catalysed by ribokinase: SiRe_0237, SiRe_1992.
- ADP-ribose <=> D-Ribose 5-phosphate. ADP-ribose + H2O <=> AMP + D-Ribose 5-phosphate (R01054, EC 3.6.1.13, 3.6.1.-). Catalysed by ADP-ribose diphosphatase: SiRe_2679.
- 2-Oxosuccinamate <=> Oxaloacetate. 2-Oxosuccinamate + H2O <=> Oxaloacetate + Ammonia (R00348, EC 3.5.1.3). Catalysed by omega-amidase: SiRe_1965.
- 5-Methylcytosine <=> Thymine. 5-Methylcytosine + H2O <=> Thymine + Ammonia (R01411, EC 3.5.4.1). Catalysed by cytosine/creatinine deaminase: SiRe_2394.
- 2-Dehydro-3-deoxy-D-xylonate <=> D-Arabinonate. D-Arabinonate <=> 2-Dehydro-3-deoxy-D-xylonate + H2O (R03032, EC 4.2.1.5). Catalysed by D-arabinonate dehydratase: SiRe_2125.
- D-Arabinono-1,4-lactone <=> D-Arabinose. D-Arabinose + NADP+ <=> D-Arabinono-1,4-lactone + NADPH + H+ (R01575, EC 1.1.1.427). Catalysed by D-arabinose 1-dehydrogenase (NADP+): SiRe_0562.
- 2-Dehydro-3-deoxy-D-xylonate <=> 2,5-Dioxopentanoate. 2-Dehydro-3-deoxy-D-xylonate <=> 2,5-Dioxopentanoate + H2O (R09186, EC 4.2.1.141). Catalysed by 2-dehydro-3-deoxy-D-arabinonate dehydratase: SiRe_2129.
- Cob(I)alamin <=> Cobamide coenzyme. ATP + Cob(I)alamin <=> Triphosphate + Cobamide coenzyme (R01492, EC 2.5.1.17). Catalysed by cob(I)alamin adenosyltransferase: SiRe_1418, SiRe_1623.
- O-Acetyl-L-homoserine <=> L-Homocysteine. O-Acetyl-L-homoserine + Thiosulfate + Thioredoxin + H+ <=> L-Homocysteine + Sulfite + Thioredoxin disulfide + Acetate (R02026). Catalysed by cystathionine gamma-synthase: SiRe_0165.
- Nicotinamide D-ribonucleotide <=> NAD+. ATP + Nicotinamide D-ribonucleotide <=> Diphosphate + NAD+ (R00137, EC 2.7.7.1). Catalysed by nicotinamide-nucleotide adenylyltransferase: SiRe_1742.
- L-Rhamnonate <=> 2-Dehydro-3-deoxy-L-rhamnonate. L-Rhamnonate <=> 2-Dehydro-3-deoxy-L-rhamnonate + H2O (R03774, EC 4.2.1.90). Catalysed by L-rhamnonate dehydratase: SiRe_0561.
- beta-D-Fructose 6-phosphate <=> alpha-D-Glucose 6-phosphate. alpha-D-Glucose 6-phosphate <=> beta-D-Fructose 6-phosphate (R02740, EC 5.3.1.9). Catalysed by glucose/mannose-6-phosphate isomerase: SiRe_0091.
- 2-Deoxy-D-ribose 5-phosphate <=> Deoxyribose. 2-Deoxy-D-ribose 5-phosphate + ADP <=> Deoxyribose + ATP (R02750, EC 2.7.1.15). Catalysed by ribokinase: SiRe_0237, SiRe_1992.
- 3-Oxoacyl-[acyl-carrier protein] <=> (3R)-3-Hydroxyacyl-[acyl-carrier protein]. (3R)-3-Hydroxyacyl-[acyl-carrier protein] + NADP+ <=> 3-Oxoacyl-[acyl-carrier protein] + NADPH + H+ (R02767, EC 1.1.1.100). Catalysed by 3-oxoacyl-[acyl-carrier protein] reductase: SiRe_0085, SiRe_0099, SiRe_0295, SiRe_1112, SiRe_2133.
- XTP <=> Xanthosine 5'-phosphate. XTP + H2O <=> Xanthosine 5'-phosphate + Diphosphate (R02720, EC 3.6.1.66). Catalysed by XTP/dITP diphosphohydrolase: SiRe_1571.
- Vinylacetyl-CoA <=> Crotonoyl-CoA (R03031, EC 5.3.3.3). Catalysed by 4-hydroxybutyryl-CoA dehydratase / vinylacetyl-CoA-Delta-isomerase: SiRe_0298, SiRe_2362.
- O-Acetyl-L-homoserine <=> L-Cystathionine. O-Acetyl-L-homoserine + L-Cysteine <=> L-Cystathionine + Acetate (R03217, EC 2.5.1.48). Catalysed by cystathionine gamma-synthase: SiRe_0165.
- 3-Hydroxyphenylacetate <=> 3,4-Dihydroxyphenylacetate. 3-Hydroxyphenylacetate + Oxygen + NADH + H+ <=> 3,4-Dihydroxyphenylacetate + NAD+ + H2O (R03299, EC 1.14.14.9). Catalysed by 4-hydroxyphenylacetate 3-monooxygenase: SiRe_0706.
- 2-Carboxy-2,5-dihydro-5-oxofuran-2-acetate <=> 2-Oxo-2,3-dihydrofuran-5-acetate. 2-Carboxy-2,5-dihydro-5-oxofuran-2-acetate <=> 2-Oxo-2,3-dihydrofuran-5-acetate + CO2 (R03470, EC 4.1.1.44). Catalysed by 4-carboxymuconolactone decarboxylase: SiRe_2320.
- Carbamate <=> Carbamoyl phosphate. ATP + Carbamate <=> ADP + Carbamoyl phosphate (R01395, EC 6.3.5.5). Catalysed by carbamoyl-phosphate synthase large subunit: SiRe_1369; carbamoyl-phosphate synthase small subunit: SiRe_1370.
- L-Selenocysteine <=> L-Alanine + Hydrogen selenide. L-Selenocysteine + Reduced acceptor <=> Hydrogen selenide + L-Alanine + Acceptor (R03599, EC 4.4.1.16). Catalysed by cysteine desulfurase / selenocysteine lyase: SiRe_0032.
- Phylloquinone <=> Phylloquinol. Phylloquinone + NADH + H+ <=> Phylloquinol + NAD+ (R03816, EC 1.6.5.2). Catalysed by NAD(P)H dehydrogenase (quinone): SiRe_2094.
- Glutaminyl-tRNA <=> L-Glutamyl-tRNA(Gln). Glutaminyl-tRNA + L-Glutamate + Orthophosphate + ADP <=> L-Glutamyl-tRNA(Gln) + L-Glutamine + ATP + H2O (R03905, EC 6.3.5.7). Catalysed by aspartyl-tRNA(Asn)/glutamyl-tRNA(Gln) amidotransferase subunit A: SiRe_1238; aspartyl-tRNA(Asn)/glutamyl-tRNA(Gln) amidotransferase subunit B: SiRe_1761; aspartyl-tRNA(Asn)/glutamyl-tRNA(Gln) amidotransferase subunit C: SiRe_1131; glutamyl-tRNA(Gln) amidotransferase subunit E: SiRe_1153; glutamyl-tRNA(Gln) amidotransferase subunit D: SiRe_1152.
- 2-Hydroxyglutarate <=> 2-Hydroxyglutaryl-CoA. Acetyl-CoA + 2-Hydroxyglutarate <=> Acetate + 2-Hydroxyglutaryl-CoA (R04000, EC 2.8.3.12). Catalysed by glutaconate CoA-transferase, subunit A: SiRe_1015; glutaconate CoA-transferase, subunit B: SiRe_1014.
- 3-Hydroxyisovaleryl-CoA <=> 3-Methylcrotonyl-CoA. 3-Hydroxyisovaleryl-CoA <=> 3-Methylcrotonyl-CoA + H2O (R04137, EC 4.2.1.17). Catalysed by enoyl-CoA hydratase: SiRe_2581.
- (2S,3S)-3-Hydroxy-2-methylbutanoyl-CoA <=> 2-Methylbut-2-enoyl-CoA. (2S,3S)-3-Hydroxy-2-methylbutanoyl-CoA <=> 2-Methylbut-2-enoyl-CoA + H2O (R04204, EC 4.2.1.17). Catalysed by enoyl-CoA hydratase: SiRe_2581.
- 2-Methylbut-2-enoyl-CoA <=> (S)-2-Methylbutanoyl-CoA. (S)-2-Methylbutanoyl-CoA + Acceptor <=> 2-Methylbut-2-enoyl-CoA + Reduced acceptor (R03172, EC 1.3.8.7). Catalysed by acyl-CoA dehydrogenase: SiRe_2101.
- Phenylpropanoate <=> cis-3-(Carboxy-ethyl)-3,5-cyclo-hexadiene-1,2-diol. Phenylpropanoate + Oxygen + NADH + H+ <=> cis-3-(Carboxy-ethyl)-3,5-cyclo-hexadiene-1,2-diol + NAD+ (R06782, EC 1.14.12.19). Catalysed by 3-phenylpropionate/trans-cinnamate dioxygenase ferredoxin reductase component: SiRe_0330, SiRe_0382.
- L-Selenocysteine <=> L-Selenocystathionine. O-Phosphorylhomoserine + L-Selenocysteine <=> L-Selenocystathionine + Orthophosphate (R04944, EC 2.5.1.48). Catalysed by cystathionine gamma-synthase: SiRe_0165.
- Selenohomocysteine <=> L-Selenomethionine. Selenohomocysteine + 5-Methyltetrahydropteroyltri-L-glutamate <=> L-Selenomethionine + Tetrahydropteroyltri-L-glutamate (R09365, EC 2.1.1.14). Catalysed by 5-methyltetrahydropteroyltriglutamate--homocysteine methyltransferase: SiRe_1592, SiRe_1593.
- L-Selenomethionine <=> Selenomethionyl-tRNA(Met). ATP + L-Selenomethionine + tRNA(Met) <=> AMP + Diphosphate + Selenomethionyl-tRNA(Met) (R04773, EC 6.1.1.10). Catalysed by methionyl-tRNA synthetase: SiRe_1445.
- L-Selenocysteine <=> L-Selenocystathionine. O-Succinyl-L-homoserine + L-Selenocysteine <=> L-Selenocystathionine + Succinate (R04946, EC 2.5.1.48). Catalysed by cystathionine gamma-synthase: SiRe_0165.
- D-Urobilinogen <=> Bilirubin beta-diglucuronide. Bilirubin beta-diglucuronide + 2 H2O + 3 Reduced acceptor <=> D-Urobilinogen + 2 D-Glucuronate + 3 Acceptor (R04979, EC 3.2.1.31). Catalysed by beta-glucuronidase: SiRe_2206.
- trans-3-Chloroallyl aldehyde <=> trans-3-Chloro-2-propene-1-ol. trans-3-Chloro-2-propene-1-ol + NAD+ <=> trans-3-Chloroallyl aldehyde + NADH + H+ (R05233, EC 1.1.1.1). Catalysed by alcohol dehydrogenase: SiRe_0378; alcohol dehydrogenase, propanol-preferring: SiRe_0296, SiRe_0397.
- cis-3-Chloroallyl aldehyde <=> cis-3-Chloro-2-propene-1-ol. cis-3-Chloro-2-propene-1-ol + NAD+ <=> cis-3-Chloroallyl aldehyde + NADH + H+ (R05234, EC 1.1.1.1). Catalysed by alcohol dehydrogenase: SiRe_0378; alcohol dehydrogenase, propanol-preferring: SiRe_0296, SiRe_0397.
- Chloroacetic acid <=> Glycolate. Chloroacetic acid + H2O <=> Glycolate + Hydrochloric acid (R05287, EC 3.8.1.2). Catalysed by 2-haloacid dehalogenase: SiRe_0940.
- 2-Chloromaleylacetate <=> 2-Maleylacetate. 2-Chloromaleylacetate + NADH <=> 2-Maleylacetate + NAD+ + Cl- (R05355, EC 1.3.1.32). Catalysed by maleylacetate reductase: SiRe_0287.
- cis-2-Chloro-4-carboxymethylenebut-2-en-1,4-olide <=> 2-Chloromaleylacetate. cis-2-Chloro-4-carboxymethylenebut-2-en-1,4-olide + H2O <=> 2-Chloromaleylacetate (R05511, EC 3.1.1.45). Catalysed by carboxymethylenebutenolidase: SiRe_0481.
- Cobalt-precorrin 3 <=> Cobalt-precorrin 4. Cobalt-precorrin 3 + S-Adenosyl-L-methionine <=> Cobalt-precorrin 4 + S-Adenosyl-L-homocysteine (R05809, EC 2.1.1.131). Catalysed by precorrin-3B C17-methyltransferase / cobalt-factor III methyltransferase: SiRe_0111.
- (R)-Lipoate <=> Lipoyl-AMP. ATP + (R)-Lipoate <=> Diphosphate + Lipoyl-AMP (R07770, EC 6.3.1.20). Catalysed by lipoate---protein ligase: SiRe_0988, SiRe_1033, SiRe_2091, SiRe_2093.
- 4-Fluoromuconolactone <=> 2-Maleylacetate. 4-Fluoromuconolactone + H2O <=> 2-Maleylacetate + Hydrofluoric acid (R08121, EC 3.1.1.45). Catalysed by carboxymethylenebutenolidase: SiRe_0481.
- (R)-Lipoate <=> Enzyme N6-(lipoyl)lysine. ATP + (R)-Lipoate + [Lipoyl-carrier protein]-L-lysine <=> Protein N6-(lipoyl)lysine + AMP + Diphosphate (R11143, EC 6.3.1.20). Catalysed by lipoate---protein ligase: SiRe_0988, SiRe_1033, SiRe_2091, SiRe_2093.
- (R)-Lipoate <=> Lipoylprotein. ATP + (R)-Lipoate + Glycine cleavage system H <=> Lipoylprotein + AMP + Diphosphate (R12433, EC 6.3.1.20). Catalysed by lipoate---protein ligase: SiRe_0988, SiRe_1033, SiRe_2091, SiRe_2093.
- Dihydrolipoate <=> Dihydrolipoyl-AMP. ATP + Dihydrolipoate <=> Dihydrolipoyl-AMP + Diphosphate (R12434). Catalysed by lipoate---protein ligase: SiRe_0988, SiRe_1033, SiRe_2091, SiRe_2093.

Other genes on the map:
- SiRe_1441: ATP synthase, [K02117; EC 7.1.2.2, 7.2.2.1]
- SiRe_1440: ATP synthase, [K02118]
- SiRe_1439: V-type ATPase, [K02120]
- subunit: V/A-type H+/Na+-transporting ATPase subunit D [K02120]
- SiRe_1442: H+transporting two-sector ATPase E subunit [K02121]
- SiRe_1443: Vacuolar H+transporting two-sector ATPase Fsubunit [K02122]
- SiRe_1444: V-type ATPase 116 kDa subunit [K02123]
- SiRe_1437: H+transporting two-sector ATPase [K02124]
- SiRe_1084: FAD-dependent pyridine nucleotide-disulfide oxidoreductase [K03885; EC 1.6.5.9]
- SiRe_2098: FAD-dependent pyridine nucleotide-disulfide oxidoreductase [K03885; EC 1.6.5.9]
- SiRe_0641: TQO small subunit DoxA domain protein [K16936; EC 1.8.5.2]
- SiRe_0642: TQO small subunit DoxD [K16937; EC 1.8.5.2]
- SiRe_2153: TQO small subunit DoxD [K16937; EC 1.8.5.2]
- SiRe_2551: quinol oxidase (SoxABC), cytochrome b subunit, C-terminal part (SoxC) [K24007]
- SiRe_2550: cytochrome b/b6 domain protein [K24008]
- SiRe_2549: cytochrome c oxidase subunit I [K24009; EC 7.1.1.4]
- SiRe_2548: cytochrome c oxidase subunit II [K24010; EC 7.1.1.4]
- SiRe_2267: Cytochrome-c oxidase [K24011; EC 7.1.1.4]

This pathway is Metabolic pathways - Saccharolobus islandicus REY15A.
KEGG pathway sir01100

Modules complete in this genome:
- Tryptophan biosynthesis, chorismate => tryptophan (M00023)
- C10-C20 isoprenoid biosynthesis, bacteria (M00364)
- C10-C20 isoprenoid biosynthesis, archaea (M00365)
- Lysine biosynthesis, mediated by LysW, 2-aminoadipate => lysine (M00031)
- Adenine ribonucleotide biosynthesis, IMP => ADP,ATP (M00049)
- De novo pyrimidine biosynthesis, glutamine (+ PRPP) => UMP (M00051)
- Pyrimidine ribonucleotide biosynthesis, UMP => UDP/UTP,CDP/CTP (M00052)
- Non-phosphorylative Entner-Doudoroff pathway, gluconate/galactonate => glycerate (M00309)
- Deoxyribonucleotide biosynthesis, ADP/GDP/CDP/UDP => dATP/dGTP/dCTP/dUTP (M00053)
- beta-Oxidation, acyl-CoA synthesis (M00086)
- Succinate dehydrogenase, prokaryotes (M00149)
- Citrate cycle, first carbon oxidation, oxaloacetate => 2-oxoglutarate (M00010)
- Citrate cycle, second carbon oxidation, 2-oxoglutarate => oxaloacetate (M00011)
- Glyoxylate cycle (M00012)
- Glycolysis, core module involving three-carbon compounds (M00002)
- Gluconeogenesis, oxaloacetate => fructose-6P (M00003)
- PRPP biosynthesis, ribose-5P => PRPP (M00005)
- Hydroxypropionate-hydroxybutylate cycle (M00375)
- Citrate cycle (TCA cycle, Krebs cycle) (M00009)
- Threonine biosynthesis, aspartate => homoserine => threonine (M00018)
- C5 isoprenoid biosynthesis, mevalonate pathway (M00095)
- Propanoyl-CoA metabolism, propanoyl-CoA => succinyl-CoA (M00741)
- Ornithine biosynthesis, mediated by LysW, glutamate => ornithine (M00763)
- Glycine cleavage system (M00621)
- Semi-phosphorylative Entner-Doudoroff pathway, gluconate/galactonate => glycerate-3P (M00633)
- Pentose phosphate pathway, archaea, fructose-6P => ribose-5P (M00580)
- Leucine biosynthesis, 2-oxoisovalerate => 2-oxoisocaproate (M00432)
- CAM (Crassulacean acid metabolism), dark (M00168)
- Pyruvate oxidation, pyruvate => acetyl-CoA (M00307)
- Arginine biosynthesis, ornithine => arginine (M00844)
- dTDP-L-Rha biosynthesis, Glc-1P => dTDP-L-Rha (M00793)
- Molybdenum cofactor biosynthesis, GTP => molybdenum cofactor (M00880)
- UDP-GlcNAc biosynthesis, prokaryotes, Fru-6P => UDP-GlcNAc (M00909)
- Pyridoxal phosphate biosynthesis, R5P + glyceraldehyde-3P + glutamine => pyridoxal-P (M00916)
- UDP-GalNAc biosynthesis, Fru-6P => UDP-GalNAc (M01002)
- GDP-Man biosynthesis, Fru-6P => GDP-Man (M01000)
- Sulfur reduction, sulfur => sulfide (M00986)

Related pathways:
- Glycolysis / Gluconeogenesis; Citrate cycle (TCA cycle); Pentose phosphate pathway; Pentose and glucuronate interconversions; Fructose and mannose metabolism; Galactose metabolism; Ascorbate and aldarate metabolism; Fatty acid biosynthesis; Fatty acid degradation; Ubiquinone and other terpenoid-quinone biosynthesis; Oxidative phosphorylation; Arginine biosynthesis; Purine metabolism; Pyrimidine metabolism; Alanine, aspartate and glutamate metabolism; Glycine, serine and threonine metabolism; Monobactam biosynthesis; Cysteine and methionine metabolism; Valine, leucine and isoleucine degradation; Valine, leucine and isoleucine biosynthesis; Lysine biosynthesis; Lysine degradation; Arginine and proline metabolism; Histidine metabolism; Tyrosine metabolism; Phenylalanine metabolism; Chlorocyclohexane and chlorobenzene degradation; Benzoate degradation; Fluorobenzoate degradation; Tryptophan metabolism; Phenylalanine, tyrosine and tryptophan biosynthesis; Novobiocin biosynthesis; beta-Alanine metabolism; Taurine and hypotaurine metabolism; Selenocompound metabolism; Cyanoamino acid metabolism; D-Amino acid metabolism; Glutathione metabolism; Starch and sucrose metabolism; Other glycan degradation; Amino sugar and nucleotide sugar metabolism; Streptomycin biosynthesis; Polyketide sugar unit biosynthesis; Acarbose and validamycin biosynthesis; Teichoic acid biosynthesis; Glycerolipid metabolism; Inositol phosphate metabolism; Glycerophospholipid metabolism; alpha-Linolenic acid metabolism; Pyruvate metabolism; Toluene degradation; Chloroalkane and chloroalkene degradation; Naphthalene degradation; Aminobenzoate degradation; Glyoxylate and dicarboxylate metabolism; Propanoate metabolism; Styrene degradation; Butanoate metabolism; C5-Branched dibasic acid metabolism; One carbon pool by folate; Methane metabolism; Carbon fixation by Calvin cycle; Other carbon fixation pathways; Thiamine metabolism; Riboflavin metabolism; Vitamin B6 metabolism; Nicotinate and nicotinamide metabolism; Pantothenate and CoA biosynthesis; Biotin metabolism; Lipoic acid metabolism; Folate biosynthesis; Porphyrin metabolism; Terpenoid backbone biosynthesis; Pinene, camphor and geraniol degradation; Nitrogen metabolism; Sulfur metabolism; Degradation of flavonoids
